Benzoxazinoid biosynthesis in Nitrobacter hamburgensis (strain X14 / DSM 10229)
Subsystem of Path2Models BMID000000141652, a genome-scale metabolic model of Nitrobacter hamburgensis (strain X14 / DSM 10229). It holds 1 reaction and 3 genes.
The model assigns no subsystems; reactions are grouped by the KEGG pathway of their KEGG reaction, so a group may be only a fragment of its pathway. Arrows are two-way because the pipeline did not curate directions.

1. (1S,2R)-1-C-(indol-3-yl)glycerol 3-phosphate D-glyceraldehyde-3-phosphate-lyase (MNXR5141_i), EC 4.1.2.8, 4.2.1.20
   indole + D-glyceraldehyde 3-phosphate <-> (1S,2R)-1-C-(indol-3-yl)glycerol 3-phosphate(2-)  (intracellular)
   Genes: Nham_0062 or MetaCyc_GHP7_62_MONOMER or MetaCyc_GHP7_63_MONOMER
   KEGG R02340